model_bp3 (SystemsBioinformatics/pub-data): Aminoacyl-tRNA biosynthesis
Organism: an organism or community that the file does not name
21 reactions and 22 genes.

1. R03647 (ATP+L-Aspartate+tRNA(Asn)<=>AMP+Diphosphate+L-Aspartyl-tRNA(Asn))
   L-Aspartate + tRNA(Asn) + ATP ⇌ L-Aspartyl-tRNA(Asn) + Diphosphate + AMP  (C 00001)
   Genes: BP0709

2. R03646 (ATP+L-Arginine+tRNA(Arg)<=>AMP+Diphosphate+L-Arginyl-tRNA(Arg))
   ATP + L-Arginine + tRNA(Arg) ⇌ L-Arginyl-tRNA(Arg) + AMP + Diphosphate  (C 00002)
   Genes: BP0115

3. R03650 (ATP+L-Cysteine+tRNA(Cys)<=>AMP+Diphosphate+L-Cysteinyl-tRNA(Cys))
   L-Cysteine + ATP + tRNA(Cys) ⇌ Diphosphate + AMP + L-Cysteinyl-tRNA(Cys)  (C 00001)
   Genes: BP1908

4. R03665 (ATP+L-Valine+tRNA(Val)<=>AMP+Diphosphate+L-Valyl-tRNA(Val))
   ATP + L-Valine + tRNA(Val) ⇌ Diphosphate + AMP + L-Valyl-tRNA(Val)  (C 00001)
   Genes: BP2837

5. R03652 (ATP+L-Glutamine+tRNA(Gln)<=>AMP+Diphosphate+Glutaminyl-tRNA)
   L-Glutamine + tRNA(Gln) + ATP ⇌ Glutaminyl-tRNA + Diphosphate + AMP  (C 00001)
   Genes: BP3226

6. R05577 (tRNA(Asp)+L-Aspartate+ATP<=>L-Aspartyl-tRNA(Asp)+Diphosphate+AMP)
   L-Aspartate + tRNA(Asp) + ATP ⇌ L-Aspartyl-tRNA(Asp) + Diphosphate + AMP  (C 00001)
   Genes: BP0709

7. R08218 (ATP+L-Serine+tRNA(Sec)<=>AMP+Diphosphate+L-Seryl-tRNA(Sec))
   tRNA(Sec) + L-Serine + ATP ⇌ L-Seryl-tRNA(Sec) + Diphosphate + AMP  (C 00001)
   Genes: BP2470

8. R03655 (ATP+L-Histidine+tRNA(His)<=>AMP+Diphosphate+L-Histidyl-tRNA(His))
   ATP + L-Histidine + tRNA(His) ⇌ Diphosphate + AMP + L-Histidyl-tRNA(His)  (C 00001)
   Genes: BP2198

9. R03654 (ATP+Glycine+tRNA(Gly)<=>AMP+Diphosphate+Glycyl-tRNA(Gly))
   ATP + Glycine + tRNA(Gly) ⇌ Diphosphate + AMP + Glycyl-tRNA(Gly)  (C 00001)
   Genes: BP0033 or BP0034

10. R03657 (ATP+L-Leucine+tRNA(Leu)<=>AMP+Diphosphate+L-Leucyl-tRNA)
   ATP + tRNA(Leu) + L-Leucine ⇌ AMP + Diphosphate + L-Leucyl-tRNA  (C 00002)
   Genes: BP2044

11. R03656 (ATP+L-Isoleucine+tRNA(Ile)<=>AMP+Diphosphate+L-Isoleucyl-tRNA(Ile))
   L-Isoleucine + tRNA(Ile) + ATP ⇌ L-Isoleucyl-tRNA(Ile) + Diphosphate + AMP  (C 00001)
   Genes: BP1753

12. R03659 (ATP+L-Methionine+tRNA(Met)<=>AMP+Diphosphate+L-Methionyl-tRNA)
   L-Methionine + ATP + tRNA(Met) ⇌ L-Methionyl-tRNA + Diphosphate + AMP  (C 00001)
   Genes: BP0180

13. R03940 (L-Methionyl-tRNA+10-Formyltetrahydrofolate<=>Tetrahydrofolate+N-Formylmethionyl-tRNA)
   L-Methionyl-tRNA + 10-Formyltetrahydrofolate ⇌ N-Formylmethionyl-tRNA + Tetrahydrofolate  (C 00001)
   Genes: BP0551

14. R03658 (ATP+L-Lysine+tRNA(Lys)<=>AMP+Diphosphate+L-Lysyl-tRNA)
   ATP + tRNA(Lys) + L-Lysine ⇌ AMP + L-Lysyl-tRNA + Diphosphate  (C 00002)
   Genes: BP1102

15. R03660 (ATP+L-Phenylalanine+tRNA(Phe)<=>AMP+Diphosphate+L-Phenylalanyl-tRNA(Phe))
   tRNA(Phe) + L-Phenylalanine + ATP ⇌ L-Phenylalanyl-tRNA(Phe) + Diphosphate + AMP  (C 00001)
   Genes: BP2573 or BP2574

16. R03662 (ATP+L-Serine+tRNA(Ser)<=>AMP+Diphosphate+L-Seryl-tRNA(Ser))
   L-Serine + tRNA(Ser) + ATP ⇌ L-Seryl-tRNA(Ser) + Diphosphate + AMP  (C 00001)
   Genes: BP2470

17. R03661 (ATP+L-Proline+tRNA(Pro)<=>AMP+Diphosphate+L-Prolyl-tRNA(Pro))
   L-Proline + tRNA(Pro) + ATP ⇌ L-Prolyl-tRNA(Pro) + Diphosphate + AMP  (C 00001)
   Genes: BP3348

18. R03664 (ATP+L-Tryptophan+tRNA(Trp)<=>AMP+Diphosphate+L-Tryptophanyl-tRNA(Trp))
   L-Tryptophan + tRNA(Trp) + ATP ⇌ L-Tryptophanyl-tRNA(Trp) + Diphosphate + AMP  (C 00001)
   Genes: BP1143

19. R03663 (ATP+L-Threonine+tRNA(Thr)<=>AMP+Diphosphate+L-Threonyl-tRNA(Thr))
   ATP + tRNA(Thr) + L-Threonine ⇌ AMP + L-Threonyl-tRNA(Thr) + Diphosphate  (C 00002)
   Genes: BP1498 or BP1497

20. R02918 (ATP+L-Tyrosine+tRNA(Tyr)<=>AMP+Diphosphate+L-Tyrosyl-tRNA(Tyr))
   L-Tyrosine + ATP + tRNA(Tyr) ⇌ Diphosphate + AMP + L-Tyrosyl-tRNA(Tyr)  (C 00001)
   Genes: BP2954

21. R03038 (ATP+L-Alanine+tRNA(Ala)<=>AMP+Diphosphate+L-Alanyl-tRNA)
   ATP + tRNA(Ala) + L-Alanine ⇌ AMP + L-Alanyl-tRNA + Diphosphate  (C 00002)
   Genes: BP1836